AGORA 1.03 Acinetobacter lwoffii WJ10621: Glutamate metabolism
Organism: Acinetobacter lwoffii WJ10621
9 reactions and 10 genes.

reaction | equation | compartment | EC | gene rule | PMID
glutamate racemase | D-Glutamate <-> L-glutamate(1-) | cytosol | 5.1.1.3 | 1046625.3.peg.1360 | -
4-aminobutyrate transaminase | 4-Aminobutanoate + 2-Oxoglutarate <-> L-glutamate(1-) + Succinic semialdehyde | cytosol | - | g.23426.CDS.1522 | -
Glutamine Synthetase | ATP + L-glutamate(1-) + Ammonium -> ADP + L-glutamine + proton + hydrogenphosphate | cytosol | 6.3.1.2 | 1046625.3.peg.2552 | -
glutaminase | L-glutamine + Water -> L-glutamate(1-) + Ammonium | cytosol | 1.4.1.13, 1.4.7.1, 3.5.1.2 | g.23426.CDS.2279 | -
glutamate dehydrogenase (NADP) | L-glutamate(1-) + Water + Nicotinamide adenine dinucleotide phosphate <-> 2-Oxoglutarate + proton + Nicotinamide adenine dinucleotide phosphate - reduced + Ammonium | cytosol | 1.4.1.13, 1.4.1.3, 1.4.1.4 | 1046625.3.peg.2034 | -
L-Glutamate:NADP+ oxidoreductase (transaminating) | 2 L-glutamate(1-) + Nicotinamide adenine dinucleotide phosphate <-> 2-Oxoglutarate + L-glutamine + proton + Nicotinamide adenine dinucleotide phosphate - reduced | cytosol | - | g.23426.CDS.2141 and g.23426.CDS.2237 | -
glutamate synthase (NADPH) | 2-Oxoglutarate + L-glutamine + proton + Nicotinamide adenine dinucleotide phosphate - reduced -> 2 L-glutamate(1-) + Nicotinamide adenine dinucleotide phosphate | cytosol | 1.4.1.13 | 1046625.3.peg.2406 or 1046625.3.peg.2407 | -
1-pyrroline-5-carboxylate dehydrogenase | 1-Pyrroline-5-carboxylate + 2 Water + Nicotinamide adenine dinucleotide -> L-glutamate(1-) + proton + Nicotinamide adenine dinucleotide - reduced | cytosol | 1.2.1.88, 1.5.1.12 | g.23426.CDS.390 | -
1-pyrroline-5-carboxylate dehydrogenase | L-Glutamate 5-semialdehyde + Water + Nicotinamide adenine dinucleotide -> L-glutamate(1-) + 2 proton + Nicotinamide adenine dinucleotide - reduced | cytosol | 1.2.1.88, 1.5.1.12 | g.23426.CDS.390 | -